reduced_model_S4 (LewisLabUCSD/iCHO3K): EXTRACELLULAR EXCHANGE
Organism: an organism or community that the file does not name
176 reactions.

Boundary reactions, extracellular space, both ways: cholesteryl docosahexanoate, cholesterol-ester (22:6, delta 4,7,10,13,16,19); 1-alpha,25-dihydroxyvitamin d3; 7-ketolithocholate; 2-methoxyestrone; 2-methoxyestradiol-17beta; 11-Dehydro-thromboxane B2; 5alpha-androstane-3alpha,17beta-diol; 7,8-dihydrobiopterin; 5,15-dihete; dopamine-3-o-glucuronide; dopamine-4-o-glucuronide; 5-s-cysteinylglycine dopa; glutarate; ldl (low-density lipoprotein); ldl-remnant (low-density lipoprotein); homovanillate; n-acetylneuraminate; n-acetylneuraminosyl-d-galactosyl-n-acetyl-d-galactosaminyl-(n-acetylneuraminosyl)-d-galactosyl-d-glucosylceramide dianion; gd2; gm1b; keto-phenylpyruvate; 5beta-cholestane-3alpha,7alpha,26-triol; 10-formyltetrahydrofolate; 10-formyltetrahydrofolate-[glu](7); 2 hydroxybutyrate c4h7o3; 2-hydroxyphenylacetate; 3,4-dihydroxyphenylethyleneglycol; 3,4-dihydroxy-l-phenylalanine; L-Dopa; 3',5'-cyclic gmp; 4-aminobutanoate; trans 4 hydroxy l proline c5h9no3; 5-formyltetrahydrofolate; 5-methyltetrahydrofolate; heptaglutamyl folate (dhf); heptaglutamyl folate (thf); Acetone; 3',8'-ld1; beta-alanine; d-alanyl-d-alanine; aquacob(iii)alamin; l-arabinose; l-argininium(1+); d-aspartate(1-); bilirubin beta-diglucuronide; biocyt c; biotin; beta-tocopherol; (5z,9e,14z)-(8xi,11r,12s)-11,12-epoxy-8-hydroxyicosa-5,9,14-trienoate; camp c10h11n5o6p; alloxan; alpha-Cehc; gama-carboxyethyl-hydroxychroman; hypothiocyanite; hypochlorous acid; alpha-cehc-glucuronide; gama-cehc-glucuronide; chloride; cmp c9h12n3o8p; carbon monoxide; coumarin; 2h-1-benzopyran-2-one; chondroitin sulfate e (galnac4,6dis-glca) proteoglycan; hydrogen cyanide; dgmp c10h12n5o7p; dgtp c10h12n5o13p3; dehydroepiandrosterone sulfate; 7,8-dihydrofolate; 2,6 dimethylheptanoyl carnitine; 17beta-estradiol 3-glucosiduronic acid; ethanol; iron (fe3+); fmn c17h19n4o9p; iv3-a-neu5ac,iii4-a-fuc-lc4cer; (gal)4 (glc)1 (glcnac)3 (lfuc)3 (cer)1 (13 - 14); gal-glcnac-gal globoside; (gal)4 (glc)1 (glcnac)2 (lfuc)1 (cer)1 (14); galactitol; d-glucosamine; gamma-glutamyl-beta-cyanoalanine; glycine betaine; (s)-glycerate; glycylglycine c4h8n2o3; glycylleucine; glycylproline; glycylsarcosine; oxidized glutathione; gtp c10h12n5o14p3; guanine; hydrogen peroxide; apoa1; chitobiose; 3-keto-beta-d-galactose; lactose-6p; galactosylglycerol; 3-ketolactose; gamma-glutamyl-3-aminopropiononitrile; gm4-pool; gm2-pool; gm1-pool; prostaglandin e3; umbelliferone; 7-hydroxy-2h-1-benzopyran-2-one; l-histidine; hypoxanthine; iodide; l-iduronate; idp c10h11n4o11p2; l-isoleucine; imp c10h11n4o8p; indole 3 acetate c10h8no2; keratan sulfate i; (r)-lactate; l-cystine; leukotriene b4(1-); leukotriene c4 er; leucylleucine; Linoleic Acid; maltopentaose; d-mannose; l-methionine; n-acetyl-beta-d-glucosaminyl-1,2-alpha-d-mannosyl-1,3-(n-acetyl-beta-d-glucosaminyl-1,2-alpha-d-mannosyl-1,6)-(n-acetyl-beta-d-glucosaminyl-1,4)-beta-d-mannosyl-1,4-n-acetyl-beta-d-glucosaminyl-r; nicotinamide; 9-o-acetylated gd3; 9-o-acetylated gt3; hydroxide ion ho; oxalate; peptidyl-l-lysine; protoheme c34h30fen4o4; phytanic acid; l-prolinylglycine; prostaglandin e1; prostaglandin e2; 5-phospho-alpha-d-ribose 1-diphosphate; putrescine; ubiquinol-10; all-trans-retinol; retinoate; d-ribose; riboflavin c17h20n4o6; de-fuc form of pa6; d-serine; (s)-3-sulfonatolactate(2-); triglyceride; d-tagatose; l-threonine; thymine c5h6n2o2; l-thyroxine; triiodothyronine; l-tryptophan; ump c9h11n2o9p; uracil; urate c5h4n4o3.
Boundary reactions, extracellular space, both ways: urea ch4n2o; Uridine 5'-triphosphate; l-valine; calciol; (+)-vitamin d3; cholesterol ester; cholate c; 1-timnodnoyl-cholesterol, cholesterol-ester (20:5, delta 5,8,11,14,17); 1-gamma-linolenoyl-cholesterol, cholesterol-ester (18:3, delta 6, 9, 12); n(1)-acetylspermidine; 5-s-glutathionyl-dopamine; (+-)-5-hydroxy-6e,8z,11z,14z,17z-eicosapentaenoic acid; 18r-hydroxy-5z,8z,11z,14z,16e-eicosapentaenoic acid; n-acetyl-d-galactosamine; hdl (high-density lipoprotein); hdl-remnant (high-density lipoprotein); 7z,10z-hexadecadienoic acid; 3-hydroxy butyryl carnitine; 3-hydroxydodecanoylcarnitine; 3-hydroxydecanoylcarnitine; 3-hydroxyhexadecanoylcarnitine; 3-hydroxy-tetradecanoyl carnitine; tiglyl carnitine; (e)-2-methylbut-2-enoyl carnitin; isovaleryl carnitine; (z,z,z)-7,10,13-hexadecatrienoic acid; trans-delta-2-heptadecanoic acid; trans,cis,cis-2,11,14-eicosatrienoic acid.